One subsystem of output_pathwaytools_IAI1 (PaulineGHG/aucomana), a genome-scale metabolic model of an organism or community that the file does not name: 6 reactions and 7 genes.

1. aspartate-semialdehyde dehydrogenase, NAD(P)-binding
   NADP+ + L-aspartate 4-semialdehyde + phosphate ⇌ L-aspartyl-4-phosphate + NADPH + H+  (cytosol)
   Genes: ECIAI1_3579

2. fused aspartokinase I; homoserine dehydrogenase I
   L-aspartate + ATP → L-aspartyl-4-phosphate + ADP  (cytosol)
   Genes: (ECIAI1_4149) or (ECIAI1_0002) or (ECIAI1_4249)

3. diaminopimelate decarboxylase, PLP-binding
   meso-diaminopimelate + H+ → L-lysine + CO2  (cytosol)
   Genes: ECIAI1_2948

4. dihydrodipicolinate synthase
   pyruvate + L-aspartate 4-semialdehyde → (2S,4S)-4-hydroxy-2,3,4,5-tetrahydrodipicolinate + H2O + H+  (cytosol)
   Genes: ECIAI1_2529

5. dihydrodipicolinate reductase
   (2S,4S)-4-hydroxy-2,3,4,5-tetrahydrodipicolinate + NAD(P)H + H+ → (S)-2,3,4,5-tetrahydrodipicolinate + NAD(P)+ + H2O  (cytosol)
   Genes: ECIAI1_0032

6. rxn03012
   H+ + (S)-2,3,4,5-tetrahydrodipicolinate + H2O ⇌ L-α-amino-ε-keto-pimelate  (cytosol)

Genes: ECIAI1_3579, ECIAI1_4149, ECIAI1_0002, ECIAI1_4249, ECIAI1_2948, ECIAI1_2529, ECIAI1_0032

Subsystem: L-lysine biosynthesis III